Organism: Homo sapiens
Category: Metabolite Pathway / Metabolic

Summary:
A triglyceride (TG, triacylglycerol, TAG, or triacylglyceride) is an ester derived from glycerol and three fatty acids. Triglycerides are the main constituents of body fat in humans and other animals, as well as vegetable fat. They are also present in the blood to enable the bidirectional transference of adipose fat and blood glucose from the liver, and are a major component of human skin oils. (Wikipedia) De novo biosynthesis of triglycerides is also known as the phosphatidic acid pathway, and it is mainly associated with the liver and adipose tissue. All membrane-localized enzymes are coloured dark green in the image. First, dihydroxyacetone phosphate (or glycerone phosphate) from glycolysis is used by the cytosolic enzyme glycerol-3-phosphate dehydrogenase [NAD(+)] to synthesize sn-glycerol 3-phosphate. Second, the mitochondrial outer membrane enzyme glycerol-3-phosphate acyltransferase esterifies an acyl-group to the sn-1 position of sn-glycerol 3-phosphate to form 1-acyl-sn-glycerol 3-phosphate (lysophosphatidic acid or LPA). The next three steps are localized to the endoplasmic reticulum membrane. The enzyme 1-acyl-sn-glycerol-3-phosphate acyltransferase converts LPA into phosphatidic acid (1,2-diacyl-sn-glycerol 3-phosphate) by esterifying an acyl-group to the sn-2 position of the glycerol backbone. Next, magnesium-dependent phosphatidate phosphatase catalyzes the conversion of phosphatidic acid into diacylglycerol. Last, the enzyme diacylglycerol O-acyltransferase synthesizes triacylglycerol from diacylglycerol and a fatty acyl-CoA.

Reactions:
1. NADH + Dihydroxyacetone phosphate + Hydrogen Ion => NAD + Glycerol 3-phosphate; catalysed by Glycerol-3-phosphate dehydrogenase [NAD(+)], cytoplasmic (GPD1)
2. Anteisopentacosanoyl-CoA + Glycerol 3-phosphate => Coenzyme A + LPA(a-25:0/0:0); catalysed by Glycerol-3-phosphate acyltransferase 1, mitochondrial (GPAM)
3. LPA(a-25:0/0:0) + Lauroyl-CoA => Coenzyme A + PA(a-25:0/12:0); catalysed by 1-acyl-sn-glycerol-3-phosphate acyltransferase alpha (AGPAT1)
4. Water + PA(a-25:0/12:0) => Phosphate + DG(a-25:0/12:0/0:0); catalysed by Phosphatidate phosphatase LPIN1 (LPIN1)
5. Isotetradecanoyl-CoA + DG(a-25:0/12:0/0:0) => Coenzyme A + TG(a-25:0/12:0/i-14:0); catalysed by Diacylglycerol O-acyltransferase 1 (DGAT1)

Linked pathways:
Glycolysis via Dihydroxyacetone phosphate

Proteins:
Glycerol-3-phosphate acyltransferase 1, mitochondrial (GPAM, Q9HCL2); Glycerol-3-phosphate dehydrogenase [NAD(+)], cytoplasmic (GPD1, P21695); 1-acyl-sn-glycerol-3-phosphate acyltransferase alpha (AGPAT1, Q99943); Diacylglycerol O-acyltransferase 1 (DGAT1, O75907); Phosphatidate phosphatase LPIN1 (LPIN1, Q14693)

Metabolites:
Anteisopentacosanoyl-CoA; Coenzyme A; DG(a-25:0/12:0/0:0); Dihydroxyacetone phosphate; Glycerol 3-phosphate; Hydrogen Ion; Isotetradecanoyl-CoA; LPA(a-25:0/0:0); Lauroyl-CoA; NAD; NADH; PA(a-25:0/12:0); Phosphate; TG(a-25:0/12:0/i-14:0); Water

References:
PMID 18238778, PMID 21873652, PMID 16214399, PMID 8944226, PMID 24549054, PMID 7772607, PMID 14702039, PMID 17974005

Pathway: De Novo Triacylglycerol Biosynthesis TG(a-25:0/12:0/i-14:0) (SMP0038783, PW039687)